487.3172 (emmamglass/ProbioticsAndWomensHealth): Carotenoid biosynthesis
Organism: Neisseria meningitidis
5 reactions and 3 genes.
The model file names no subsystems; reactions are grouped by the subsystem or pathway that their identifiers have in BiGG, VMH, KEGG or MetaCyc, so a group may be only a fragment of its pathway.
Identifiers like nme:NMB1130 are KEGG genes, often of other species, which seem to stand in for this genome's matching genes.

1. Prephytoene-Diphosphate Synthase (rxn27520_c), EC 2.5.1.32, 2.5.1.99
   2 Geranylgeranyl diphosphate -> PPi + H+ + Prephytoene diphosphate  (cytosol)
   Genes: nme:NMB1130 or azo:azo1883

2. Prephytoene-Diphosphate Synthase (rxn28890_c), EC 2.5.1.32
   Prephytoene diphosphate <-> 15-cis-Phytoene + PPi + H+  (cytosol)
   Genes: nme:NMB1130 or azo:azo1883

3. 15-cis-phytoene:plastoquinone oxidoreductase (rxn16496_c), EC 1.3.5.5
   15-cis-Phytoene + Plastoquinone <-> (15Z,9'Z)-di-cis-phytofluene + Plastoquinol  (cytosol)
   Genes: sva:SVA_2656

4. 15,9'-dicis-phytofluene:plastoquinone oxidoreductase (rxn16497_c), EC 1.3.5.5
   Plastoquinone + (15Z,9'Z)-di-cis-phytofluene <-> Plastoquinol + (6E,10Z,12E,14E,16Z,18E,20E,22Z,26E)-2,6,10,14,19,23,27,31-octamethyldotriaconta-2,6,10,12,14,16,18,20,22,26,30-undecaene  (cytosol)
   Genes: sva:SVA_2656

5. PSase (rxn28382_c), EC 2.5.1.32
   Prephytoene diphosphate <-> Phytoene + PPi + H+  (cytosol)
   Genes: nme:NMB1130 or azo:azo1883